Lactobacillus sakei strain RI-394 (Tjmoutinho/Lactobacillus): Fatty acid elongation
Organism: Latilactobacillus sakei
6 reactions and 1 gene.
The model file names no subsystems; reactions are grouped by the subsystem or pathway that their identifiers have in BiGG, VMH, KEGG or MetaCyc, so a group may be only a fragment of its pathway.

reaction | equation | compartment | EC | gene rule | PMID
rxn03248_c: Hexanoyl-CoA:acetyl-CoA C-acyltransferase | Acetyl-CoA + Hexanoyl-CoA <-> CoA + 3-Oxooctanoyl-CoA | cytosol | 2.3.1.16 | 1599__SBML_DOT%SBML_DOT__peg_._819 | -
rxn02680_c: Octanoyl-CoA:acetyl-CoA C-acyltransferase | Acetyl-CoA + Octanoyl-CoA <-> CoA + 3-Oxodecanoyl-CoA | cytosol | 2.3.1.16 | 1599__SBML_DOT%SBML_DOT__peg_._819 | -
rxn02804_c: myristoyl-CoA:acetylCoA C-myristoyltransferase | Acetyl-CoA + Myristoyl-CoA <-> CoA + 3-Oxopalmitoyl-CoA | cytosol | 2.3.1.155, 2.3.1.16 | 1599__SBML_DOT%SBML_DOT__peg_._819 | -
rxn03243_c: Decanoyl-CoA:acetyl-CoA C-acyltransferase | Acetyl-CoA + Decanoyl-CoA <-> CoA + 3-Oxododecanoyl-CoA | cytosol | 2.3.1.16 | 1599__SBML_DOT%SBML_DOT__peg_._819 | -
rxn00874_c: butanoyl-CoA:acetyl-CoA C-butanoyltransferase | Acetyl-CoA + Butyryl-CoA <-> CoA + 3-Oxohexanoyl-CoA | cytosol | 2.3.1.16, 2.3.1.9 | 1599__SBML_DOT%SBML_DOT__peg_._819 or 1599__SBML_DOT%SBML_DOT__peg_._819 | -
rxn06510_c: Lauroyl-CoA:acetyl-CoA C-acyltransferase | Acetyl-CoA + Lauroyl-CoA <-> CoA + 3-Oxotetradecanoyl-CoA | cytosol | 2.3.1.16 | 1599__SBML_DOT%SBML_DOT__peg_._819 | -